glucose degradation (oxidative) in an organism or community that the file does not name
Subsystem of bin_169 (David-Lee86/min-com-choc), a genome-scale metabolic model of an organism or community that the file does not name. It holds 5 reactions and 23 genes.

- a ubiquinone [cytosol] + D-glucopyranose [extracellular] => a ubiquinol [cytosol] + D-glucono-1,5-lactone [extracellular]. D-glucose:ubiquinone oxidoreductase, encoded by (bin_169_contig60_142079_144493_-) or (bin_169_contig63_37381_39747_+) or (bin_169_contig57_138952_141390_+) or (bin_169_contig76_49991_52351_+).
- D-glucono-1,5-lactone + H2O => H+ + D-gluconate in the cytosol. D-Glucono-1,5-lactone lactonohydrolase, encoded by (bin_169_contig22_223227_223583_-) or (bin_169_contig22_223586_223807_-).
- D-gluconate + an oxidized electron carrier => 2-keto-D-gluconate + a reduced two electron carrier in the cytosol. 2-ketogluconate reductase, encoded by (bin_169_contig2_28502_29089_-) or (bin_169_contig22_280378_280800_-) or (bin_169_contig52_131704_133473_+) or (bin_169_contig51_26403_26861_-) or (bin_169_contig22_278586_278765_-) or (bin_169_contig2_26725_28473_-) or (bin_169_contig60_122887_124671_+) or (bin_169_contig51_24348_25760_-) or (bin_169_contig22_279764_280165_-) or (bin_169_contig60_122138_122884_+) or (bin_169_contig22_278790_279434_-) or (bin_169_contig52_130984_131664_+) or (bin_169_contig51_26134_26370_-) or (bin_169_contig51_25762_26115_-) or (bin_169_contig22_280191_280355_-).
- 2-keto-D-gluconate + ATP => H+ + 2-dehydro-6-phospho-D-gluconate + ADP in the cytosol. ATP:2-dehydro-D-gluconate 6-phosphate, encoded by bin_169_contig49_36141_37082_-.
- 2-dehydro-6-phospho-D-gluconate + NAD(P)H + H+ => D-gluconate 6-phosphate + NAD(P)+ in the cytosol. 6-Phospho-2-dehydro-D-gluconate:NAD+ 2-oxidoreductase, encoded by bin_169_contig49_33678_34652_-.